# Sulfur cycle - Xanthomonas tesorieronis
KEGG pathway xts01320
Organism: Xanthomonas tesorieronis (Prokaryotes > Bacteria > other Gammaproteobacteria > Xanthomonas)
Derived from the reference map by orthology, which does not show that the pathway is active here.
Only part of this genome's gene assignments is listed here.
Class: Pathway map

Assimilatory sulfate reduction, sulfate => H2S (module M00176, complete in this genome):
1. Sulfate => Adenylyl sulfate. ATP + Sulfate <=> Diphosphate + Adenylyl sulfate (R00529, EC 2.7.7.4). Catalysed by bifunctional enzyme CysN/CysC: cysN (AB3X08_05480); sulfate adenylyltransferase subunit 2: cysD (AB3X08_05475).
2. Adenylyl sulfate => 3'-Phosphoadenylyl sulfate. ATP + Adenylyl sulfate <=> ADP + 3'-Phosphoadenylyl sulfate (R00509, EC 2.7.1.25). Catalysed by bifunctional enzyme CysN/CysC: cysN.
3. 3'-Phosphoadenylyl sulfate => Sulfite. Reaction R02021.
4. Sulfite => Hydrogen sulfide. Hydrogen sulfide + 3 NADP+ + 3 H2O <=> Sulfite + 3 NADPH + 3 H+ (R00858, EC 1.8.1.2). Catalysed by sulfite reductase (NADPH) hemoprotein beta-component: cysI (AB3X08_05465).

Modules complete in this genome:
  Assimilatory sulfate reduction, sulfate => H2S (M00176)
